# Cardiolipin Biosynthesis CL(i-12:0/i-14:0/18:0/20:0) (SMP0500943)

Organism: Mus musculus
Category: Metabolite Pathway / Metabolic

## Reactions among these elements
1. Dihydroxyacetone phosphate + NADH => Glycerol 3-phosphate + NAD; catalysed by Glycerol-3-phosphate dehydrogenase [NAD(+)], cytoplasmic (Gpd1)
2. Isododecanoyl-CoA + Glycerol 3-phosphate => Coenzyme A + LysoPA(i-12:0/0:0); catalysed by Glycerol-3-phosphate acyltransferase
3. LysoPA(i-12:0/0:0) + Isotetradecanoyl-CoA => PA(i-12:0/i-14:0) + Coenzyme A; catalysed by 1-Acyl-sn-glycerol-3-phosphate acyltransferase epsilon
4. Cytidine triphosphate + PA(i-12:0/i-14:0) => Pyrophosphate + CDP-DG(i-12:0/i-14:0); catalysed by Phosphatidate cytidylyltransferase 2
5. CDP-DG(i-12:0/i-14:0) + Glycerol 3-phosphate => PGP(i-12:0/i-14:0) + Cytidine monophosphate; catalysed by CDP-diacylglycerol--glycerol-3-phosphate 3-phosphatidyltransferase, mitochondrial

## Proteins
Glycerol-3-phosphate dehydrogenase [NAD(+)], cytoplasmic (Gpd1, P13707); Glycerol-3-phosphate dehydrogenase [NAD(+)], cytoplasmic (Gpd1, Q5DTS5); 1-Acyl-sn-glycerol-3-phosphate acyltransferase epsilon (Agpat5, Q9D1E8); 1-acyl-sn-glycerol-3-phosphate acyltransferase epsilon (Agpat5, Q8CGN6); Phosphatidate cytidylyltransferase 2 (Cds2, Q99L43); Phosphatidate cytidylyltransferase 2 (Cds2, Q6NSU1); CDP-diacylglycerol--glycerol-3-phosphate 3-phosphatidyltransferase, mitochondrial (Pgs1, Q8BHF7); CDP-diacylglycerol--glycerol-3-phosphate 3-phosphatidyltransferase, mitochondrial (Pgs1, Q8R4R7); Phosphatidylglycerophosphatase and protein-tyrosine phosphatase 1 (Ptpmt1, Q66GT5); Phosphatidylglycerophosphatase and protein-tyrosine phosphatase 1 (Ptpmt1, Q9D622); Glycerol-3-phosphate acyltransferase; Cardiolipin synthase

## Genes in the diagram
Gpam, Crls1

## Metabolites
CDP-DG(18:0/20:0); CDP-DG(i-12:0/i-14:0); Coenzyme A; Cytidine monophosphate; Cytidine triphosphate; Dihydroxyacetone phosphate; Glycerol 3-phosphate; Hydrogen Ion; Isododecanoyl-CoA; Isotetradecanoyl-CoA; LysoPA(i-12:0/0:0); NAD; NADH; PA(i-12:0/i-14:0); PG(16:0/16:0); PGP(i-12:0/i-14:0); Phosphate; Pyrophosphate; Water

## Summary
Cardiolipin (CL) is an important component of the inner mitochondrial membrane where it constitutes about 20% of the total lipid composition. It is essential for the optimal function of numerous enzymes that are involved in mitochondrial energy metabolism (Wikipedia). Cardiolipin biosynthesis occurs mainly in the mitochondria, but there also exists an alternative synthesis route for CDP-diacylglycerol that takes place in the endoplasmic reticulum. This second route may supplement this pathway. All membrane-localized enzymes are coloured dark green in the image. First, dihydroxyacetone phosphate (or glycerone phosphate) from glycolysis is used by the cytosolic enzyme glycerol-3-phosphate dehydrogenase [NAD(+)] to synthesize sn-glycerol 3-phosphate. Second, the mitochondrial outer membrane enzyme glycerol-3-phosphate acyltransferase esterifies an acyl-group to the sn-1 position of sn-glycerol 3-phosphate to form 1-acyl-sn-glycerol 3-phosphate (lysophosphatidic acid or LPA). Third, the enzyme 1-acyl-sn-glycerol-3-phosphate acyltransferase converts LPA into phosphatidic acid (PA or 1,2-diacyl-sn-glycerol 3-phosphate) by esterifying an acyl-group to the sn-2 position of the glycerol backbone. PA is then transferred to the inner mitochondrial membrane to continue cardiolipin synthesis. Fourth, magnesium-dependent phosphatidate cytidylyltransferase catalyzes the conversion of PA into CDP-diacylglycerol. Fifth, CDP-diacylglycerol--glycerol-3-phosphate 3-phosphatidyltransferase synthesizes phosphatidylglycerophosphate (PGP). Sixth, phosphatidylglycerophosphatase and protein-tyrosine phosphatase dephosphorylates PGP to form phosphatidylglycerol (PG). Last, cardiolipin synthase catalyzes the synthesis of cardiolipin by transferring a phosphatidyl group from a second CDP-diacylglycerol to PG. It requires a divalent metal cation cofactor.

## References
PMID 3027100, PMID 3755721, PMID 3015943, PMID 1721057, PMID 16682971, PMID 16141072